A KEGG organism pathway
Organism: Brucella suis bv. 2 PT09172 (Prokaryotes > Bacteria > Alphaproteobacteria > Brucella)
Derived from the reference map by orthology, which does not show that the pathway is active here.

[Reaction sequence 1]
Step 1: Uracil <=> 5,6-Dihydrouracil. 5,6-Dihydrouracil + NAD+ <=> Uracil + NADH + H+ (R00977, EC 1.3.1.1). Catalysed by dihydropyrimidine dehydrogenase (NAD+) subunit PreT: BSPT2_I0302; dihydropyrimidine dehydrogenase (NAD+) subunit PreA: BSPT2_I0301.
Step 2: 5,6-Dihydrouracil <=> 3-Ureidopropionate. 5,6-Dihydrouracil + H2O <=> 3-Ureidopropionate (R02269, EC 3.5.2.2). Catalysed by dihydropyrimidinase: hydA (BSPT2_I0297).
Step 3: 3-Ureidopropionate <=> beta-Alanine. 3-Ureidopropionate + H2O <=> beta-Alanine + CO2 + Ammonia (R00905, EC 3.5.1.6). Catalysed by beta-ureidopropionase / N-carbamoyl-L-amino-acid hydrolase: BSPT2_I0298.
Step 4: New starting compound: Thymine => (R)-5,6-Dihydrothymine. (R)-5,6-Dihydrothymine + NAD+ <=> Thymine + NADH + H+ (R11026, EC 1.3.1.1). Catalysed by dihydropyrimidine dehydrogenase (NAD+) subunit PreT: BSPT2_I0302; dihydropyrimidine dehydrogenase (NAD+) subunit PreA: BSPT2_I0301.
Step 5: (R)-5,6-Dihydrothymine => (R)-3-Ureidoisobutyrate. (R)-5,6-Dihydrothymine + H2O <=> (R)-3-Ureidoisobutyrate (R03055, EC 3.5.2.2). Catalysed by dihydropyrimidinase: hydA.
Step 6: (R)-3-Ureidoisobutyrate => (R)-3-Amino-2-methylpropanoate. (R)-3-Ureidoisobutyrate + H2O <=> (R)-3-Amino-2-methylpropanoate + CO2 + Ammonia (R04666, EC 3.5.1.6). Catalysed by beta-ureidopropionase / N-carbamoyl-L-amino-acid hydrolase: BSPT2_I0298.

[Further reactions]
  Propanoyl-CoA <=> Propenoyl-CoA. Electron-transferring flavoprotein + Propanoyl-CoA <=> Reduced electron-transferring flavoprotein + Propenoyl-CoA (R04432, EC 1.3.8.1). Catalysed by butyryl-CoA dehydrogenase: BSPT2_II0406.
  Propenoyl-CoA <=> 3-Hydroxypropionyl-CoA. 3-Hydroxypropionyl-CoA <=> Propenoyl-CoA + H2O (R03045, EC 4.2.1.17). Catalysed by enoyl-CoA hydratase: BSPT2_I1985, BSPT2_II0184, BSPT2_II1042; 3-hydroxyacyl-CoA dehydrogenase / enoyl-CoA hydratase / 3-hydroxybutyryl-CoA epimerase: BSPT2_II0734.
  3-Oxopropanoate => Acetyl-CoA. 3-Oxopropanoate + CoA + NAD+ <=> Acetyl-CoA + CO2 + NADH + H+ (R00705, EC 1.2.1.18, 1.2.1.27). Catalysed by malonate-semialdehyde dehydrogenase (acetylating) / methylmalonate-semialdehyde dehydrogenase: BSPT2_II1265.
  3-Oxopropanoate => Acetyl-CoA. 3-Oxopropanoate + CoA + NADP+ <=> Acetyl-CoA + CO2 + NADPH + H+ (R00706, EC 1.2.1.18). Catalysed by malonate-semialdehyde dehydrogenase (acetylating) / methylmalonate-semialdehyde dehydrogenase: BSPT2_II1265.
  3-Oxopropanoate <=> beta-Alanine. L-Alanine + 3-Oxopropanoate <=> Pyruvate + beta-Alanine (R00907, EC 2.6.1.18). Catalysed by beta-alanine--pyruvate transaminase: BSPT2_II0871.
  beta-Alanine => Pantothenate. ATP + (R)-Pantoate + beta-Alanine <=> AMP + Diphosphate + Pantothenate (R02473, EC 6.3.2.1). Catalysed by pantoate--beta-alanine ligase: BSPT2_I0350.
  L-Aspartate => beta-Alanine. L-Aspartate <=> beta-Alanine + CO2 (R00489, EC 4.1.1.15). Catalysed by glutamate decarboxylase: BSPT2_II0297.
  3-Aminopropanal => beta-Alanine. 3-Aminopropanal + NAD+ + H2O <=> beta-Alanine + NADH + H+ (R00904, EC 1.2.1.3). Catalysed by aldehyde dehydrogenase (NAD+): BSPT2_II0614, BSPT2_II0969.
  4-Aminobutyraldehyde => 4-Aminobutanoate. 4-Aminobutyraldehyde + NAD+ + H2O <=> 4-Aminobutanoate + NADH + H+ (R02549, EC 1.2.1.3). Catalysed by aldehyde dehydrogenase (NAD+): BSPT2_II0614, BSPT2_II0969.

The pathway described above: beta-Alanine metabolism - Brucella suis bv. 2 PT09172
KEGG pathway bsuv00410
Class: Metabolism > Metabolism of other amino acids

[Modules complete in this genome]
  Pyrimidine degradation, uracil => beta-alanine, thymine => 3-aminoisobutanoate (M00046)
